A KEGG organism pathway
Organism: Achromobacter xylosoxidans NBRC 15126 = ATCC 27061 (Prokaryotes > Bacteria > Betaproteobacteria > Achromobacter)
Genes are placed on KEGG's reference pathway by orthology. The organism may not use every step.
Only part of this genome's gene assignments is listed here.

[Genes]
* AX27061_1652: 3'-to-5' oligoribonuclease (orn) [K13288; EC 3.1.-.-]

The pathway described above: Ribosome biogenesis in eukaryotes - Achromobacter xylosoxidans NBRC 15126 = ATCC 27061
KEGG pathway axn03008
Class: Genetic Information Processing > Translation
